One subsystem of GCA_000742135.1 (dienerlab/2026_strain_course), a genome-scale metabolic model of an organism or community that the file does not name: 7 reactions and 8 genes.

- H+ + Pyruvate + Glyceraldehyde3-phosphate -> CO2 + 1-deoxy-D-xylulose5-phosphate in the cytosol. 1-Deoxy-D-xylulose-5-phosphate pyruvate-lyase (carboxylating) (EC 2.2.1.7), encoded by KN046818_1_847. KEGG R05636; MetaNetX MNXR97831.
- 1-deoxy-D-xylulose5-phosphate + Iminoglycine + C-terminal Gly-NH-CH(2)-C(O)SH residue -> 2 H2O + (2R,5Z)-4-methyl-5-[2-(phosphonatooxy)ethylidene]-2,5-dihydro-1,3-thiazole-2-carboxylate + C-terminal Gly-Gly residue in the cytosol. thiazole synthase (EC 2.8.1.10), encoded by KN046818_1_4844.
- (2R,5Z)-4-methyl-5-[2-(phosphonatooxy)ethylidene]-2,5-dihydro-1,3-thiazole-2-carboxylate -> 2-(2-Carboxy-4-methylthiazol-5-yl)ethyl phosphate in the cytosol. 2-(2-carboxy-4-methylthiazol-5-yl)ethyl phosphate isomerase (EC 5.3.99.10), no gene assigned.
- ATP + C-terminal Gly-Gly residue -> PPi + Adenylated-ThiS-Proteins in the cytosol. ATP:[ThiS] adenylyltransferase (EC 2.7.7.73), encoded by KN046818_1_1336 or KN046818_1_4842.
- 2 Reducedferredoxin + a ThiI persulfide + Adenylated-ThiS-Proteins -> AMP + 2 Oxidizedferredoxin + a [ThiI sulfur-carrier protein]-L-cysteine + C-terminal Gly-NH-CH(2)-C(O)SH residue in the cytosol. RXN-9788 (EC 2.8.1.7), encoded by KN046818_1_2517 or KN046818_1_3415 or KN046818_1_3696.
- L-Cysteine + a [ThiI sulfur-carrier protein]-L-cysteine -> L-Alanine + a ThiI persulfide in the cytosol. RXN-9787 (EC 2.8.1.7), encoded by KN046818_1_2517 or KN046818_1_3415 or KN046818_1_3696.
- NADPH + S-Adenosyl-L-methionine + L-Tyrosine -> H+ + NADP + L-Methionine + 5'-Deoxyadenosine + p-Cresol + Iminoglycine in the cytosol. 2-iminoacetate synthase (EC 4.1.99.19), encoded by KN046818_1_4845.

Genes: KN046818_1_847, KN046818_1_2517, KN046818_1_3415, KN046818_1_3696, KN046818_1_1336, KN046818_1_4842, KN046818_1_4844, KN046818_1_4845

Subsystem: THIAZOLE-SYN-GS1